One subsystem of ecModel (SysBioChalmers/EnzymeConstrained_humanModels), a genome-scale metabolic model of Homo sapiens: 296 reactions and 36 genes (part 1 of 2).

- glycerol + NADP+ → pmet_HMR_0458 in the mitochondria. (arm), encoded by AKR1B1 or AKR1A1 or ADH5 or AKR1B10.
- 1.9425e-06 prot_P15121 [extracellular] + pmet_HMR_0458 [mitochondria] → glyceraldehyde [mitochondria] + H+ [mitochondria] + NADPH [mitochondria]. (No1), encoded by AKR1B1.
- glyceraldehyde + H2O + NAD+ → pmet_HMR_0459 in the mitochondria. (arm), encoded by ALDH3A2 or ALDH2 or ALDH1B1 or ALDH9A1 or ALDH7A1.
- 7.9365e-05 prot_P51648 [extracellular] + pmet_HMR_0459 [mitochondria] → glycerate [mitochondria] + 2 H+ [mitochondria] + NADH [mitochondria]. (No1), encoded by ALDH3A2.
- 7.9365e-05 prot_P05091 [extracellular] + pmet_HMR_0459 [mitochondria] → glycerate [mitochondria] + 2 H+ [mitochondria] + NADH [mitochondria]. (No2), encoded by ALDH2.
- 7.9365e-05 prot_P30837 [extracellular] + pmet_HMR_0459 [mitochondria] → glycerate [mitochondria] + 2 H+ [mitochondria] + NADH [mitochondria]. (No3), encoded by ALDH1B1.
- 7.9365e-05 prot_P49189 [extracellular] + pmet_HMR_0459 [mitochondria] → glycerate [mitochondria] + 2 H+ [mitochondria] + NADH [mitochondria]. (No4), encoded by ALDH9A1.
- 7.9365e-05 prot_P49419 [extracellular] + pmet_HMR_0459 [mitochondria] → glycerate [mitochondria] + 2 H+ [mitochondria] + NADH [mitochondria]. (No5), encoded by ALDH7A1.
- 0.0098155 prot_P14550 [extracellular] + pmet_HMR_0458 [mitochondria] → glyceraldehyde [mitochondria] + H+ [mitochondria] + NADPH [mitochondria]. (No2), encoded by AKR1A1.
- 9.812e-07 prot_P11766 [extracellular] + pmet_HMR_0458 [mitochondria] → glyceraldehyde [mitochondria] + H+ [mitochondria] + NADPH [mitochondria]. (No3), encoded by ADH5.
- 1.1067e-06 prot_O60218 [extracellular] + pmet_HMR_0458 [mitochondria] → glyceraldehyde [mitochondria] + H+ [mitochondria] + NADPH [mitochondria]. (No4), encoded by AKR1B10.
- lauroyl-CoA + sn-glycerol-3-phosphate → pmet_HMR_0486 in the cytosol. (arm), encoded by GPAM or GPAT3 or GPAT4.
- pmet_HMR_0486 [cytosol] + 0.0030259 prot_Q9HCL2 [extracellular] → 1-acylglycerol-3P-laur [cytosol] + CoA [cytosol]. (No1), encoded by GPAM.
- pmet_HMR_0486 [cytosol] + 0.0030259 prot_Q53EU6 [extracellular] → 1-acylglycerol-3P-laur [cytosol] + CoA [cytosol]. (No2), encoded by GPAT3.
- pmet_HMR_0486 [cytosol] + 0.0030259 prot_Q86UL3 [extracellular] → 1-acylglycerol-3P-laur [cytosol] + CoA [cytosol]. (No3), encoded by GPAT4.
- sn-glycerol-3-phosphate + tridecanoyl-CoA → pmet_HMR_0487 in the cytosol. (arm), encoded by GPAM or GPAT3 or GPAT4.
- 0.0030259 prot_Q9HCL2 [extracellular] + pmet_HMR_0487 [cytosol] → 1-acylglycerol-3P-tridec [cytosol] + CoA [cytosol]. (No1), encoded by GPAM.
- 0.0030259 prot_Q53EU6 [extracellular] + pmet_HMR_0487 [cytosol] → 1-acylglycerol-3P-tridec [cytosol] + CoA [cytosol]. (No2), encoded by GPAT3.
- 0.0030259 prot_Q86UL3 [extracellular] + pmet_HMR_0487 [cytosol] → 1-acylglycerol-3P-tridec [cytosol] + CoA [cytosol]. (No3), encoded by GPAT4.
- myristoyl-CoA + sn-glycerol-3-phosphate → pmet_HMR_0488 in the cytosol. (arm), encoded by GPAM or GPAT3 or GPAT4.
- 0.0030259 prot_Q9HCL2 [extracellular] + pmet_HMR_0488 [cytosol] → 1-acylglycerol-3P-myrist [cytosol] + CoA [cytosol]. (No1), encoded by GPAM.
- 0.0030259 prot_Q53EU6 [extracellular] + pmet_HMR_0488 [cytosol] → 1-acylglycerol-3P-myrist [cytosol] + CoA [cytosol]. (No2), encoded by GPAT3.
- 0.0030259 prot_Q86UL3 [extracellular] + pmet_HMR_0488 [cytosol] → 1-acylglycerol-3P-myrist [cytosol] + CoA [cytosol]. (No3), encoded by GPAT4.
- (9E)-tetradecenoyl-CoA + sn-glycerol-3-phosphate → pmet_HMR_0489 in the cytosol. (arm), encoded by GPAM or GPAT3 or GPAT4.
- 0.0030259 prot_Q9HCL2 [extracellular] + pmet_HMR_0489 [cytosol] → 1-acylglycerol-3P-9-tetrade [cytosol] + CoA [cytosol]. (No1), encoded by GPAM.
- 0.0030259 prot_Q53EU6 [extracellular] + pmet_HMR_0489 [cytosol] → 1-acylglycerol-3P-9-tetrade [cytosol] + CoA [cytosol]. (No2), encoded by GPAT3.
- 0.0030259 prot_Q86UL3 [extracellular] + pmet_HMR_0489 [cytosol] → 1-acylglycerol-3P-9-tetrade [cytosol] + CoA [cytosol]. (No3), encoded by GPAT4.
- (7Z)-tetradecenoyl-CoA + 2 H+ + sn-glycerol-3-phosphate → pmet_HMR_0490 in the cytosol. (arm), encoded by GPAM or GPAT3 or GPAT4.
- 0.0030259 prot_Q9HCL2 [extracellular] + pmet_HMR_0490 [cytosol] → 1-acylglycerol-3P-7-tetrade [cytosol] + CoA [cytosol]. (No1), encoded by GPAM.
- 0.0030259 prot_Q53EU6 [extracellular] + pmet_HMR_0490 [cytosol] → 1-acylglycerol-3P-7-tetrade [cytosol] + CoA [cytosol]. (No2), encoded by GPAT3.
- 0.0030259 prot_Q86UL3 [extracellular] + pmet_HMR_0490 [cytosol] → 1-acylglycerol-3P-7-tetrade [cytosol] + CoA [cytosol]. (No3), encoded by GPAT4.
- 5-tetradecenoyl-CoA + sn-glycerol-3-phosphate → pmet_HMR_0491 in the cytosol. (arm), encoded by GPAM or GPAT3 or GPAT4.
- 0.0030259 prot_Q9HCL2 [extracellular] + pmet_HMR_0491 [cytosol] → 1-acylglycerol-3P-5-tetrade [cytosol] + CoA [cytosol]. (No1), encoded by GPAM.
- 0.0030259 prot_Q53EU6 [extracellular] + pmet_HMR_0491 [cytosol] → 1-acylglycerol-3P-5-tetrade [cytosol] + CoA [cytosol]. (No2), encoded by GPAT3.
- 0.0030259 prot_Q86UL3 [extracellular] + pmet_HMR_0491 [cytosol] → 1-acylglycerol-3P-5-tetrade [cytosol] + CoA [cytosol]. (No3), encoded by GPAT4.
- pentadecanoyl-CoA + sn-glycerol-3-phosphate → pmet_HMR_0492 in the cytosol. (arm), encoded by GPAM or GPAT3 or GPAT4.
- 0.0030259 prot_Q9HCL2 [extracellular] + pmet_HMR_0492 [cytosol] → 1-acylglycerol-3P-pentade [cytosol] + CoA [cytosol]. (No1), encoded by GPAM.
- 0.0030259 prot_Q53EU6 [extracellular] + pmet_HMR_0492 [cytosol] → 1-acylglycerol-3P-pentade [cytosol] + CoA [cytosol]. (No2), encoded by GPAT3.
- 0.0030259 prot_Q86UL3 [extracellular] + pmet_HMR_0492 [cytosol] → 1-acylglycerol-3P-pentade [cytosol] + CoA [cytosol]. (No3), encoded by GPAT4.
- palmitoyl-CoA + sn-glycerol-3-phosphate → pmet_HMR_0493 in the cytosol. (arm), encoded by GPAM or GPAT3 or GPAT4.
- 0.0030259 prot_Q9HCL2 [extracellular] + pmet_HMR_0493 [cytosol] → 1-acylglycerol-3P-palm [cytosol] + CoA [cytosol]. (No1), encoded by GPAM.
- 0.0030259 prot_Q53EU6 [extracellular] + pmet_HMR_0493 [cytosol] → 1-acylglycerol-3P-palm [cytosol] + CoA [cytosol]. (No2), encoded by GPAT3.
- 0.0030259 prot_Q86UL3 [extracellular] + pmet_HMR_0493 [cytosol] → 1-acylglycerol-3P-palm [cytosol] + CoA [cytosol]. (No3), encoded by GPAT4.
- palmitoleoyl-CoA + sn-glycerol-3-phosphate → pmet_HMR_0494 in the cytosol. (arm), encoded by GPAM or GPAT3 or GPAT4.
- 0.0030259 prot_Q9HCL2 [extracellular] + pmet_HMR_0494 [cytosol] → 1-acylglycerol-3P-palmn [cytosol] + CoA [cytosol]. (No1), encoded by GPAM.
- 0.0030259 prot_Q53EU6 [extracellular] + pmet_HMR_0494 [cytosol] → 1-acylglycerol-3P-palmn [cytosol] + CoA [cytosol]. (No2), encoded by GPAT3.
- 0.0030259 prot_Q86UL3 [extracellular] + pmet_HMR_0494 [cytosol] → 1-acylglycerol-3P-palmn [cytosol] + CoA [cytosol]. (No3), encoded by GPAT4.
- 7-hexadecenoyl-CoA + sn-glycerol-3-phosphate → pmet_HMR_0495 in the cytosol. (arm), encoded by GPAM or GPAT3 or GPAT4.
- 0.0030259 prot_Q9HCL2 [extracellular] + pmet_HMR_0495 [cytosol] → 1-acylglycerol-3P-7-hexade [cytosol] + CoA [cytosol]. (No1), encoded by GPAM.
- 0.0030259 prot_Q53EU6 [extracellular] + pmet_HMR_0495 [cytosol] → 1-acylglycerol-3P-7-hexade [cytosol] + CoA [cytosol]. (No2), encoded by GPAT3.
- 0.0030259 prot_Q86UL3 [extracellular] + pmet_HMR_0495 [cytosol] → 1-acylglycerol-3P-7-hexade [cytosol] + CoA [cytosol]. (No3), encoded by GPAT4.
- heptadecanoyl-CoA + sn-glycerol-3-phosphate → pmet_HMR_0496 in the cytosol. (arm), encoded by GPAM or GPAT3 or GPAT4.
- 0.0030259 prot_Q9HCL2 [extracellular] + pmet_HMR_0496 [cytosol] → 1-acylglycerol-3P-heptade [cytosol] + CoA [cytosol]. (No1), encoded by GPAM.
- 0.0030259 prot_Q53EU6 [extracellular] + pmet_HMR_0496 [cytosol] → 1-acylglycerol-3P-heptade [cytosol] + CoA [cytosol]. (No2), encoded by GPAT3.
- 0.0030259 prot_Q86UL3 [extracellular] + pmet_HMR_0496 [cytosol] → 1-acylglycerol-3P-heptade [cytosol] + CoA [cytosol]. (No3), encoded by GPAT4.
- (10Z)-heptadecenoyl-CoA + sn-glycerol-3-phosphate → pmet_HMR_0497 in the cytosol. (arm), encoded by GPAM or GPAT3 or GPAT4.
- 0.0030259 prot_Q9HCL2 [extracellular] + pmet_HMR_0497 [cytosol] → 1-acylglycerol-3P-10-heptade [cytosol] + CoA [cytosol]. (No1), encoded by GPAM.
- 0.0030259 prot_Q53EU6 [extracellular] + pmet_HMR_0497 [cytosol] → 1-acylglycerol-3P-10-heptade [cytosol] + CoA [cytosol]. (No2), encoded by GPAT3.
- 0.0030259 prot_Q86UL3 [extracellular] + pmet_HMR_0497 [cytosol] → 1-acylglycerol-3P-10-heptade [cytosol] + CoA [cytosol]. (No3), encoded by GPAT4.
- 9-heptadecenoyl-CoA + sn-glycerol-3-phosphate → pmet_HMR_0498 in the cytosol. (arm), encoded by GPAM or GPAT3 or GPAT4.
- 0.0030259 prot_Q9HCL2 [extracellular] + pmet_HMR_0498 [cytosol] → 1-acylglycerol-3P-9-heptade [cytosol] + CoA [cytosol]. (No1), encoded by GPAM.
- 0.0030259 prot_Q53EU6 [extracellular] + pmet_HMR_0498 [cytosol] → 1-acylglycerol-3P-9-heptade [cytosol] + CoA [cytosol]. (No2), encoded by GPAT3.
- 0.0030259 prot_Q86UL3 [extracellular] + pmet_HMR_0498 [cytosol] → 1-acylglycerol-3P-9-heptade [cytosol] + CoA [cytosol]. (No3), encoded by GPAT4.
- sn-glycerol-3-phosphate + stearoyl-CoA → pmet_HMR_0499 in the cytosol. (arm), encoded by GPAM or GPAT3 or GPAT4.
- 0.0030259 prot_Q9HCL2 [extracellular] + pmet_HMR_0499 [cytosol] → 1-acylglycerol-3P-stea [cytosol] + CoA [cytosol]. (No1), encoded by GPAM.
- 0.0030259 prot_Q53EU6 [extracellular] + pmet_HMR_0499 [cytosol] → 1-acylglycerol-3P-stea [cytosol] + CoA [cytosol]. (No2), encoded by GPAT3.
- 0.0030259 prot_Q86UL3 [extracellular] + pmet_HMR_0499 [cytosol] → 1-acylglycerol-3P-stea [cytosol] + CoA [cytosol]. (No3), encoded by GPAT4.
- (13Z)-octadecenoyl-CoA + sn-glycerol-3-phosphate → pmet_HMR_0500 in the cytosol. (arm), encoded by GPAM or GPAT3 or GPAT4.
- 0.0030259 prot_Q9HCL2 [extracellular] + pmet_HMR_0500 [cytosol] → 1-acylglycerol-3P-13-octade [cytosol] + CoA [cytosol]. (No1), encoded by GPAM.
- 0.0030259 prot_Q53EU6 [extracellular] + pmet_HMR_0500 [cytosol] → 1-acylglycerol-3P-13-octade [cytosol] + CoA [cytosol]. (No2), encoded by GPAT3.
- 0.0030259 prot_Q86UL3 [extracellular] + pmet_HMR_0500 [cytosol] → 1-acylglycerol-3P-13-octade [cytosol] + CoA [cytosol]. (No3), encoded by GPAT4.
- cis-vaccenoyl-CoA + sn-glycerol-3-phosphate → pmet_HMR_0501 in the cytosol. (arm), encoded by GPAM or GPAT3 or GPAT4.
- 0.0030259 prot_Q9HCL2 [extracellular] + pmet_HMR_0501 [cytosol] → 1-acylglycerol-3P-cis-vac [cytosol] + CoA [cytosol]. (No1), encoded by GPAM.
- 0.0030259 prot_Q53EU6 [extracellular] + pmet_HMR_0501 [cytosol] → 1-acylglycerol-3P-cis-vac [cytosol] + CoA [cytosol]. (No2), encoded by GPAT3.
- 0.0030259 prot_Q86UL3 [extracellular] + pmet_HMR_0501 [cytosol] → 1-acylglycerol-3P-cis-vac [cytosol] + CoA [cytosol]. (No3), encoded by GPAT4.
- oleoyl-CoA + sn-glycerol-3-phosphate → pmet_HMR_0502 in the cytosol. (arm), encoded by GPAM or GPAT3 or GPAT4.
- 0.0030259 prot_Q9HCL2 [extracellular] + pmet_HMR_0502 [cytosol] → 1-acylglycerol-3P-ol [cytosol] + CoA [cytosol]. (No1), encoded by GPAM.
- 0.0030259 prot_Q53EU6 [extracellular] + pmet_HMR_0502 [cytosol] → 1-acylglycerol-3P-ol [cytosol] + CoA [cytosol]. (No2), encoded by GPAT3.
- 0.0030259 prot_Q86UL3 [extracellular] + pmet_HMR_0502 [cytosol] → 1-acylglycerol-3P-ol [cytosol] + CoA [cytosol]. (No3), encoded by GPAT4.
- (9E)-octadecenoyl-CoA + sn-glycerol-3-phosphate → pmet_HMR_0503 in the cytosol. (arm), encoded by GPAM or GPAT3 or GPAT4.
- 0.0030259 prot_Q9HCL2 [extracellular] + pmet_HMR_0503 [cytosol] → 1-acylglycerol-3P-9-octade [cytosol] + CoA [cytosol]. (No1), encoded by GPAM.
- 0.0030259 prot_Q53EU6 [extracellular] + pmet_HMR_0503 [cytosol] → 1-acylglycerol-3P-9-octade [cytosol] + CoA [cytosol]. (No2), encoded by GPAT3.
- 0.0030259 prot_Q86UL3 [extracellular] + pmet_HMR_0503 [cytosol] → 1-acylglycerol-3P-9-octade [cytosol] + CoA [cytosol]. (No3), encoded by GPAT4.
- (7Z)-octadecenoyl-CoA + sn-glycerol-3-phosphate → pmet_HMR_0504 in the cytosol. (arm), encoded by GPAM or GPAT3 or GPAT4.
- 0.0030259 prot_Q9HCL2 [extracellular] + pmet_HMR_0504 [cytosol] → 1-acylglycerol-3P-7-octade [cytosol] + CoA [cytosol]. (No1), encoded by GPAM.
- 0.0030259 prot_Q53EU6 [extracellular] + pmet_HMR_0504 [cytosol] → 1-acylglycerol-3P-7-octade [cytosol] + CoA [cytosol]. (No2), encoded by GPAT3.
- 0.0030259 prot_Q86UL3 [extracellular] + pmet_HMR_0504 [cytosol] → 1-acylglycerol-3P-7-octade [cytosol] + CoA [cytosol]. (No3), encoded by GPAT4.
- (6Z,9Z)-octadecadienoyl-CoA + sn-glycerol-3-phosphate → pmet_HMR_0505 in the cytosol. (arm), encoded by GPAM or GPAT3 or GPAT4.
- 0.0030259 prot_Q9HCL2 [extracellular] + pmet_HMR_0505 [cytosol] → 1-acylglycerol-3P-6,9-octa [cytosol] + CoA [cytosol]. (No1), encoded by GPAM.
- 0.0030259 prot_Q53EU6 [extracellular] + pmet_HMR_0505 [cytosol] → 1-acylglycerol-3P-6,9-octa [cytosol] + CoA [cytosol]. (No2), encoded by GPAT3.
- 0.0030259 prot_Q86UL3 [extracellular] + pmet_HMR_0505 [cytosol] → 1-acylglycerol-3P-6,9-octa [cytosol] + CoA [cytosol]. (No3), encoded by GPAT4.
- nonadecanoyl-CoA + sn-glycerol-3-phosphate → pmet_HMR_0506 in the cytosol. (arm), encoded by GPAM or GPAT3 or GPAT4.
- 0.0030259 prot_Q9HCL2 [extracellular] + pmet_HMR_0506 [cytosol] → 1-acylglycerol-3P-nanode [cytosol] + CoA [cytosol]. (No1), encoded by GPAM.
- 0.0030259 prot_Q53EU6 [extracellular] + pmet_HMR_0506 [cytosol] → 1-acylglycerol-3P-nanode [cytosol] + CoA [cytosol]. (No2), encoded by GPAT3.
- 0.0030259 prot_Q86UL3 [extracellular] + pmet_HMR_0506 [cytosol] → 1-acylglycerol-3P-nanode [cytosol] + CoA [cytosol]. (No3), encoded by GPAT4.
- eicosanoyl-CoA + sn-glycerol-3-phosphate → pmet_HMR_0507 in the cytosol. (arm), encoded by GPAM or GPAT3 or GPAT4.
- 0.0030259 prot_Q9HCL2 [extracellular] + pmet_HMR_0507 [cytosol] → 1-acylglycerol-3P-eico [cytosol] + CoA [cytosol]. (No1), encoded by GPAM.
- 0.0030259 prot_Q53EU6 [extracellular] + pmet_HMR_0507 [cytosol] → 1-acylglycerol-3P-eico [cytosol] + CoA [cytosol]. (No2), encoded by GPAT3.
- 0.0030259 prot_Q86UL3 [extracellular] + pmet_HMR_0507 [cytosol] → 1-acylglycerol-3P-eico [cytosol] + CoA [cytosol]. (No3), encoded by GPAT4.
- (13Z)-eicosenoyl-CoA + sn-glycerol-3-phosphate → pmet_HMR_0508 in the cytosol. (arm), encoded by GPAM or GPAT3 or GPAT4.
- 0.0030259 prot_Q9HCL2 [extracellular] + pmet_HMR_0508 [cytosol] → 1-acylglycerol-3P-13-eicose [cytosol] + CoA [cytosol]. (No1), encoded by GPAM.
- 0.0030259 prot_Q53EU6 [extracellular] + pmet_HMR_0508 [cytosol] → 1-acylglycerol-3P-13-eicose [cytosol] + CoA [cytosol]. (No2), encoded by GPAT3.
- 0.0030259 prot_Q86UL3 [extracellular] + pmet_HMR_0508 [cytosol] → 1-acylglycerol-3P-13-eicose [cytosol] + CoA [cytosol]. (No3), encoded by GPAT4.
- (11Z)-eicosenoyl-CoA + sn-glycerol-3-phosphate → pmet_HMR_0509 in the cytosol. (arm), encoded by GPAM or GPAT3 or GPAT4.
- 0.0030259 prot_Q9HCL2 [extracellular] + pmet_HMR_0509 [cytosol] → 1-acylglycerol-3P-11-eico [cytosol] + CoA [cytosol]. (No1), encoded by GPAM.
- 0.0030259 prot_Q53EU6 [extracellular] + pmet_HMR_0509 [cytosol] → 1-acylglycerol-3P-11-eico [cytosol] + CoA [cytosol]. (No2), encoded by GPAT3.
- 0.0030259 prot_Q86UL3 [extracellular] + pmet_HMR_0509 [cytosol] → 1-acylglycerol-3P-11-eico [cytosol] + CoA [cytosol]. (No3), encoded by GPAT4.
- 9-eicosenoyl-CoA + sn-glycerol-3-phosphate → pmet_HMR_0510 in the cytosol. (arm), encoded by GPAM or GPAT3 or GPAT4.
- 0.0030259 prot_Q9HCL2 [extracellular] + pmet_HMR_0510 [cytosol] → 1-acylglycerol-3P-9-eicose [cytosol] + CoA [cytosol]. (No1), encoded by GPAM.
- 0.0030259 prot_Q53EU6 [extracellular] + pmet_HMR_0510 [cytosol] → 1-acylglycerol-3P-9-eicose [cytosol] + CoA [cytosol]. (No2), encoded by GPAT3.
- 0.0030259 prot_Q86UL3 [extracellular] + pmet_HMR_0510 [cytosol] → 1-acylglycerol-3P-9-eicose [cytosol] + CoA [cytosol]. (No3), encoded by GPAT4.
- (8Z,11Z)-eicosadienoyl-CoA + sn-glycerol-3-phosphate → pmet_HMR_0511 in the cytosol. (arm), encoded by GPAM or GPAT3 or GPAT4.
- 0.0030259 prot_Q9HCL2 [extracellular] + pmet_HMR_0511 [cytosol] → 1-acylglycerol-3P-8,11-eico [cytosol] + CoA [cytosol]. (No1), encoded by GPAM.
- 0.0030259 prot_Q53EU6 [extracellular] + pmet_HMR_0511 [cytosol] → 1-acylglycerol-3P-8,11-eico [cytosol] + CoA [cytosol]. (No2), encoded by GPAT3.
- 0.0030259 prot_Q86UL3 [extracellular] + pmet_HMR_0511 [cytosol] → 1-acylglycerol-3P-8,11-eico [cytosol] + CoA [cytosol]. (No3), encoded by GPAT4.
- (5Z,8Z,11Z)-eicosatrienoyl-CoA + sn-glycerol-3-phosphate → pmet_HMR_0512 in the cytosol. (arm), encoded by GPAM or GPAT3 or GPAT4.
- 0.0030259 prot_Q9HCL2 [extracellular] + pmet_HMR_0512 [cytosol] → 1-acylglycerol-3P-5,8,11-eico [cytosol] + CoA [cytosol]. (No1), encoded by GPAM.
- 0.0030259 prot_Q53EU6 [extracellular] + pmet_HMR_0512 [cytosol] → 1-acylglycerol-3P-5,8,11-eico [cytosol] + CoA [cytosol]. (No2), encoded by GPAT3.
- 0.0030259 prot_Q86UL3 [extracellular] + pmet_HMR_0512 [cytosol] → 1-acylglycerol-3P-5,8,11-eico [cytosol] + CoA [cytosol]. (No3), encoded by GPAT4.
- heneicosanoyl-CoA + sn-glycerol-3-phosphate → pmet_HMR_0513 in the cytosol. (arm), encoded by GPAM or GPAT3 or GPAT4.
- 0.0030259 prot_Q9HCL2 [extracellular] + pmet_HMR_0513 [cytosol] → 1-acylglycerol-3P-heneico [cytosol] + CoA [cytosol]. (No1), encoded by GPAM.
- 0.0030259 prot_Q53EU6 [extracellular] + pmet_HMR_0513 [cytosol] → 1-acylglycerol-3P-heneico [cytosol] + CoA [cytosol]. (No2), encoded by GPAT3.
- 0.0030259 prot_Q86UL3 [extracellular] + pmet_HMR_0513 [cytosol] → 1-acylglycerol-3P-heneico [cytosol] + CoA [cytosol]. (No3), encoded by GPAT4.
- docosanoyl-CoA + sn-glycerol-3-phosphate → pmet_HMR_0514 in the cytosol. (arm), encoded by GPAM or GPAT3 or GPAT4.
- 0.0030259 prot_Q9HCL2 [extracellular] + pmet_HMR_0514 [cytosol] → 1-acylglycerol-3P-docosa [cytosol] + CoA [cytosol]. (No1), encoded by GPAM.
- 0.0030259 prot_Q53EU6 [extracellular] + pmet_HMR_0514 [cytosol] → 1-acylglycerol-3P-docosa [cytosol] + CoA [cytosol]. (No2), encoded by GPAT3.
- 0.0030259 prot_Q86UL3 [extracellular] + pmet_HMR_0514 [cytosol] → 1-acylglycerol-3P-docosa [cytosol] + CoA [cytosol]. (No3), encoded by GPAT4.
- (13Z)-docosenoyl-CoA + sn-glycerol-3-phosphate → pmet_HMR_0515 in the cytosol. (arm), encoded by GPAM or GPAT3 or GPAT4.
- 0.0030259 prot_Q9HCL2 [extracellular] + pmet_HMR_0515 [cytosol] → 1-acylglycerol-3P-13-docose [cytosol] + CoA [cytosol]. (No1), encoded by GPAM.
- 0.0030259 prot_Q53EU6 [extracellular] + pmet_HMR_0515 [cytosol] → 1-acylglycerol-3P-13-docose [cytosol] + CoA [cytosol]. (No2), encoded by GPAT3.
- 0.0030259 prot_Q86UL3 [extracellular] + pmet_HMR_0515 [cytosol] → 1-acylglycerol-3P-13-docose [cytosol] + CoA [cytosol]. (No3), encoded by GPAT4.
- (11Z)-docosenoyl-CoA + sn-glycerol-3-phosphate → pmet_HMR_0516 in the cytosol. (arm), encoded by GPAM or GPAT3 or GPAT4.
- 0.0030259 prot_Q9HCL2 [extracellular] + pmet_HMR_0516 [cytosol] → 1-acylglycerol-3P-11-docose [cytosol] + CoA [cytosol]. (No1), encoded by GPAM.
- 0.0030259 prot_Q53EU6 [extracellular] + pmet_HMR_0516 [cytosol] → 1-acylglycerol-3P-11-docose [cytosol] + CoA [cytosol]. (No2), encoded by GPAT3.
- 0.0030259 prot_Q86UL3 [extracellular] + pmet_HMR_0516 [cytosol] → 1-acylglycerol-3P-11-docose [cytosol] + CoA [cytosol]. (No3), encoded by GPAT4.
- sn-glycerol-3-phosphate + tricosanoyl-CoA → pmet_HMR_0517 in the cytosol. (arm), encoded by GPAM or GPAT3 or GPAT4.
- 0.0030259 prot_Q9HCL2 [extracellular] + pmet_HMR_0517 [cytosol] → 1-acylglycerol-3P-trico [cytosol] + CoA [cytosol]. (No1), encoded by GPAM.
- 0.0030259 prot_Q53EU6 [extracellular] + pmet_HMR_0517 [cytosol] → 1-acylglycerol-3P-trico [cytosol] + CoA [cytosol]. (No2), encoded by GPAT3.
- 0.0030259 prot_Q86UL3 [extracellular] + pmet_HMR_0517 [cytosol] → 1-acylglycerol-3P-trico [cytosol] + CoA [cytosol]. (No3), encoded by GPAT4.
- sn-glycerol-3-phosphate + tetracosanoyl-CoA → pmet_HMR_0518 in the cytosol. (arm), encoded by GPAM or GPAT3 or GPAT4.
- 0.0030259 prot_Q9HCL2 [extracellular] + pmet_HMR_0518 [cytosol] → 1-acylglycerol-3P-tetraco [cytosol] + CoA [cytosol]. (No1), encoded by GPAM.
- 0.0030259 prot_Q53EU6 [extracellular] + pmet_HMR_0518 [cytosol] → 1-acylglycerol-3P-tetraco [cytosol] + CoA [cytosol]. (No2), encoded by GPAT3.
- 0.0030259 prot_Q86UL3 [extracellular] + pmet_HMR_0518 [cytosol] → 1-acylglycerol-3P-tetraco [cytosol] + CoA [cytosol]. (No3), encoded by GPAT4.
- (15Z)-tetracosenoyl-CoA + sn-glycerol-3-phosphate → pmet_HMR_0519 in the cytosol. (arm), encoded by GPAM or GPAT3 or GPAT4.
- 0.0030259 prot_Q9HCL2 [extracellular] + pmet_HMR_0519 [cytosol] → 1-acylglycerol-3P-15-tetra [cytosol] + CoA [cytosol]. (No1), encoded by GPAM.
- 0.0030259 prot_Q53EU6 [extracellular] + pmet_HMR_0519 [cytosol] → 1-acylglycerol-3P-15-tetra [cytosol] + CoA [cytosol]. (No2), encoded by GPAT3.
- 0.0030259 prot_Q86UL3 [extracellular] + pmet_HMR_0519 [cytosol] → 1-acylglycerol-3P-15-tetra [cytosol] + CoA [cytosol]. (No3), encoded by GPAT4.
- hexacosanoyl-CoA + sn-glycerol-3-phosphate → pmet_HMR_0520 in the cytosol. (arm), encoded by GPAM or GPAT3 or GPAT4.
- 0.0030259 prot_Q9HCL2 [extracellular] + pmet_HMR_0520 [cytosol] → 1-acylglycerol-3P-hexacosa [cytosol] + CoA [cytosol]. (No1), encoded by GPAM.
- 0.0030259 prot_Q53EU6 [extracellular] + pmet_HMR_0520 [cytosol] → 1-acylglycerol-3P-hexacosa [cytosol] + CoA [cytosol]. (No2), encoded by GPAT3.
- 0.0030259 prot_Q86UL3 [extracellular] + pmet_HMR_0520 [cytosol] → 1-acylglycerol-3P-hexacosa [cytosol] + CoA [cytosol]. (No3), encoded by GPAT4.
- hexacosenoyl-CoA + sn-glycerol-3-phosphate → pmet_HMR_0521 in the cytosol. (arm), encoded by GPAM or GPAT3 or GPAT4.
- 0.0030259 prot_Q9HCL2 [extracellular] + pmet_HMR_0521 [cytosol] → 1-acylglycerol-3P-hexecose [cytosol] + CoA [cytosol]. (No1), encoded by GPAM.

Subsystem: Glycerolipid metabolism